One subsystem of Path2Models BMID000000142167, a genome-scale metabolic model of Crinalium epipsammum PCC 9333: 1 reaction and 3 genes.
The model assigns no subsystems; reactions are grouped by the KEGG pathway of their KEGG reaction, so a group may be only a fragment of its pathway. Arrows are two-way because the pipeline did not curate directions.

1. (5-Glutamyl)-peptide:amino-acid 5-glutamyltransferase, EC 2.3.2.2
   H(+) + an L-amino acid + leukotriene C4 ⇌ 5-L-glutamyl amino acid + leukotriene D4  (intracellular)
   Genes: Cri9333_0140 or Cri9333_0240 or Cri9333_0980

Genes: Cri9333_0140, Cri9333_0240, Cri9333_0980

Subsystem: Arachidonic acid metabolism